# Nucleotide excision repair - Bacillus sp. FCW2
KEGG pathway bafc03420
Organism: Bacillus sp. FCW2 (Prokaryotes > Bacteria > Bacilli > Bacillus)
Derived from the reference map by orthology, which does not show that the pathway is active here.
Only part of this genome's gene assignments is listed here.
Class: Genetic Information Processing > Replication and repair

Nucleotide excision repair (NER) is a mechanism to recognize and repair bulky DNA damage caused by compounds, environmental carcinogens, and exposure to UV-light. In humans hereditary defects in the NER pathway are linked to at least three diseases: xeroderma pigmentosum (XP), Cockayne syndrome (CS), and trichothiodystrophy (TTD). The repair of damaged DNA involves at least 30 polypeptides within two different sub-pathways of NER known as transcription-coupled repair (TCR-NER) and global genome repair (GGR-NER). TCR refers to the expedited repair of lesions located in the actively transcribed strand of genes by RNA polymerase II (RNAP II). In GGR-NER the first step of damage recognition involves XPC-hHR23B complex together with XPE complex (in prokaryotes, uvrAB complex). The following steps of GGR-NER and TCR-NER are similar.

Genes:
ligA (K3G25_15945): DNA ligase (NAD+) [K01972; EC 6.5.1.2]
polA (K3G25_04320): DNA polymerase I [K02335; EC 2.7.7.7]
uvrA (K3G25_16360): excinuclease ABC subunit A [K03701]
uvrB (K3G25_16355): excinuclease ABC subunit B [K03702]
uvrC (K3G25_04610): excinuclease ABC subunit C [K03703]
mfd (K3G25_19795): transcription-repair coupling factor (superfamily II helicase) [K03723; EC 5.6.2.4]
